One subsystem of AGORA2 Escherichia coli 042, a genome-scale metabolic model of Escherichia coli 042, version 2.01: 9 reactions and 11 genes.

- Fe2+ + Protoporphyrin => 2 H+ + Protoheme in the cytosol. Ferrochelatase, Cytosol, encoded by EC042_RS02675. MetaNetX MNXR70157.
- Farnesyl diphosphate + H2O + Protoheme => Heme O + Diphosphate in the cytosol. Heme O synthase (EC 2.5.1.-), encoded by EC042_RS02435. MetaNetX MNXR83103.
- L-Glutamate 1-semialdehyde <=> 5-Amino-4-oxopentanoate in the cytosol. glutamate-1-semialdehyde aminotransferase (EC 5.4.3.8), encoded by EC042_RS00825. MetaNetX MNXR2422.
- 2 5-Amino-4-oxopentanoate => 2 H2O + H+ + Porphobilinogen in the cytosol. Porphobilinogen Synthase (EC 4.2.1.24), encoded by EC042_RS02120. Rhea 24067; KEGG R00036; MetaNetX MNXR103095.
- H2O + 4 Porphobilinogen => Hydroxymethylbilane + 4 Ammonium in the cytosol. Hydroxymethylbilane Synthase (EC 2.5.1.61, 4.3.1.8), encoded by EC042_RS22265. Rhea 13188; KEGG R00084; MetaNetX MNXR100658.
- Hydroxymethylbilane => H2O + Uroporphyrinogen III in the cytosol. Uroporphyrinogen-Iii Synthase (EC 4.2.1.75), encoded by (WP_000026077.1 or EC042_RS22260) or (EC042_RS01960 or WP_001275859.1). KEGG R03165; MetaNetX MNXR105139.
- 4 H+ + Uroporphyrinogen III => 4 CO2 + Coproporphyrinogen III in the cytosol. Uroporphyrinogen Decarboxylase (Uroporphyrinogen Iii) (EC 4.1.1.37), encoded by EC042_RS23310. KEGG R03197; MetaNetX MNXR105140.
- Coproporphyrinogen III + 2 H+ + O2 => 2 CO2 + 2 H2O + Protoporphyrinogen IX in the cytosol. Coproporphyrinogen Oxidase (O2 Required) (EC 1.3.3.3), encoded by EC042_RS14160. Rhea 18260; KEGG R03220; MetaNetX MNXR96880.
- UroporphyrinogenI + 4 H+ => 4 CO2 + Coproporphyrinogen I in the cytosol. uroporphyrinogen decarboxylase (uroporphyrinogen I) (EC 4.1.1.37), encoded by EC042_RS23310. MetaNetX MNXR5289.

Subsystem: Heme synthesis